1630135.4 (emmamglass/ProbioticsAndWomensHealth): Vitamin B6 metabolism
Organism: Dermabacter vaginalis
10 reactions and 5 genes.
The model file names no subsystems; reactions are grouped by the subsystem or pathway that their identifiers have in BiGG, VMH, KEGG or MetaCyc, so a group may be only a fragment of its pathway.
The model names genes by KEGG entries, such as dva:DAD186_09710. These are probably homologs, not this organism's own genes.

- Pyridoxol + ATP ⇌ Pyridoxine phosphate + ADP + H+ in the cytosol. 2.7.1.35 (Plastidal) (EC 2.7.1.-), encoded by dva:DAD186_09710 or rsk:RSKD131_0231.
- O2 + Pyridoxine phosphate → Pyridoxal phosphate + H2O2 in the cytosol. 1.4.3.5 (Plastidal), encoded by dva:DAD186_20370.
- Pyridoxal + ATP ⇌ Pyridoxal phosphate + ADP + H+ in the cytosol. Rxnbwi-11.D (EC 2.7.1.35), encoded by dva:DAD186_09710 or rsk:RSKD131_0231.
- PM + ATP ⇌ Pyridoxamine phosphate + ADP + H+ in the cytosol. 2.7.1.35 (Plastidal), encoded by dva:DAD186_09710 or rsk:RSKD131_0231.
- H2O + O2 + Pyridoxamine phosphate → NH3 + Pyridoxal phosphate + H2O2 in the cytosol. 1.4.3.5 (Plastidal), encoded by dva:DAD186_20370.
- O2 + Pyridoxol → H2O2 + Pyridoxal in the cytosol. Pyridoxine:oxygen oxidoreductase (deaminating) (EC 1.1.3.12, 1.4.3.5), encoded by dva:DAD186_20370.
- NADP + Pyridoxol ⇌ NADPH + H+ + Pyridoxal in the cytosol. PYRIDOXINE-4-DEHYDROGENASE-RXN (EC 1.1.1.65), encoded by gva:HMPREF0424_0214.
- PM + H2O + O2 → NH3 + H2O2 + Pyridoxal in the cytosol. Pyridoxamine:oxygen oxidoreductase (deaminating) (EC 1.4.3.5), encoded by dva:DAD186_20370.
- 4-(Phosphonooxy)-threonine + NAD ⇌ 2-Amino-3-oxo-4-phosphonooxybutyrate + NADH + H+ in the cytosol. NAD-dependent threonine 4-phosphate dehydrogenase (EC 1.1.1.262), encoded by rhj:HZY79_12550.
- H+ + 2-Amino-3-oxo-4-phosphonooxybutyrate → 3-Amino-2-oxopropyl phosphate + CO2 in the cytosol. rxn05116, encoded by rhj:HZY79_12550.

Genes: dva:DAD186_09710, rsk:RSKD131_0231, dva:DAD186_20370, gva:HMPREF0424_0214, rhj:HZY79_12550